One subsystem of Lactobacillus ghanensis DSM 18630 (Tjmoutinho/Lactobacillus), a genome-scale metabolic model of Liquorilactobacillus ghanensis DSM 18630: 4 reactions and 4 genes.
The model file names no subsystems; reactions are grouped by the subsystem or pathway that their identifiers have in BiGG, VMH, KEGG or MetaCyc, so a group may be only a fragment of its pathway.

- NAD + BDOH ⇌ NADH + H+ + ACTN in the cytosol. (R,R)-Butane-2,3-diol:NAD+ oxidoreductase (EC 1.1.1.4), encoded by 1423750_._3_._peg_._2486.
- ACTN ⇌ (S)-Acetoin in the cytosol. (R)-Acetoin racemase (EC 5.1.2.4), encoded by 1423750_._3_._peg_._76.
- NAD + ACTN ⇌ NADH + H+ + DTYL in the cytosol. Acetoin:NAD+ oxidoreductase (EC 1.1.1.-, 1.1.1.304, 1.1.1.5), encoded by 1423750_._3_._peg_._2486.
- ATP + CoA + Acetoacetate → PPi + AMP + H+ + Acetoacetyl-CoA in the cytosol. Acetoacetate:CoA ligase (AMP-forming) (EC 6.2.1.16), encoded by 1423750_._3_._peg_._1445 or 1423750_._3_._peg_._1447.

Subsystem: Butanoate metabolism